One subsystem of Recon3D (draeger-lab/ModelPolisher), a genome-scale metabolic model of Homo sapiens: 46 reactions and 35 genes.

1. 2-Aminoacrylate Sulfotransferase
   2-Aminoacrylic Acid + NADPH + 3'-Phosphoadenylyl Sulfate => NADP+ + L-Cysteic Acid + Adenosine 3,5-Bismonophosphate  (cytosol)
   Genes: SULT1A3
   Evidence: PMID 3346220, 6351723
   Note: -this is a lumped rxn w/ an inferred reduction rxn that occurs in conjunction w/ sulfotransferase step; this reduction step has to occur in order for the transformation (2amac-->Lcyst) to be valid -used NADPH as electron donor since it is a common cofactor involved in biosynthetic steps utilizing oxygen (see Neema for further explanations)  MM

2. L-Cysteate:2-Oxoglutarate Aminotransferase, EC 2.6.1.1
   L-Cysteic Acid + 2-Oxoglutarate <=> L-Glutamate + 3-Sulfonatopyruvate  (cytosol)
   Genes: GOT1
   Evidence: PMID 3346220
   Note: described in PMID: 3346220 and KEGG  MM

3. L-Sulfolactate Dehydrogenase (NAD+), EC 1.1.1.272
   NAD+ + (S)-3-Sulfonatolactate <=> H+ + NADH + 3-Sulfonatopyruvate  (cytosol)
   Genes: MDH1 or MDH1B
   Evidence: PMID 15758220, 3346220
   Note: AMF EC: 1.1.1.272

4. Cysteine Transaminase, EC 2.6.1.3
   2-Oxoglutarate + L-Cysteine <=> L-Glutamate + 3-Mercaptopyruvate  (cytosol)
   Genes: GOT1
   Evidence: PMID 15189131, 7113743

5. 2-Keto-4-Methylthiobutyrate Transamination, Reversible
   L-Glutamate + 2-Keto-4-Methylthiobutyrate <=> 2-Oxoglutarate + L-Methionine  (cytosol)

6. 3-Sulfino-Alanine Transaminase (Irreversible), EC 2.6.1.1
   H+ + 2-Oxoglutarate + 3-Sulfino-L-Alanine => L-Glutamate + 3-Sulfinopyruvate  (cytosol)
   Genes: GOT1
   Evidence: PMID 3346220
   Note: MM. activity measured in rat, 3-sulfinoalanine is substrate found in human brain

7. 3-Sulfinopyruvate Hydrolase (Spotaneous Reaction), EC 3.13.1
   H2O + 3-Sulfinopyruvate => H+ + Pyruvate + Sulfite  (cytosol)
   Evidence: PMID 3346220

8. L-Cysteine L-Homocysteine-Lyase (Deaminating), EC 4.4.1.1
   H2O + L-Cysteine <=> Ammonium + H+ + Pyruvate + Hydrosulfide  (cytosol)
   Genes: CTH
   Evidence: PMID 10212249, 629532

9. L-Serine Hydro-Lyase (Adding Homocysteine), EC 4.2.1.22
   H+ + L-Serine + Hydrosulfide => H2O + L-Cysteine  (cytosol)
   Genes: CBS or LOC102724560
   Evidence: PMID 681363

10. Glutathione:Cystine Oxidoreductase, EC 1.8.4.4
   L-Cystine + 2 Reduced Glutathione <=> 2 L-Cysteine + Glutathione Disulfide (Oxidized Glutathione)  (cytosol)
   Evidence: PMID 15189131, 932033
   Note: reaction according to KEGG  MM

11. 3-Mercaptolactate:Cysteine Reductase
   NAD+ + L-Cysteine + 3-Mercaptolactate => H+ + NADH + 3-Mercaptolactate-Cysteine Disulfide  (cytosol)
   Evidence: PMID 6945862

12. NADPH:Coa-Glutathione Oxidoreductase, EC 1.8.1.9
   NADP+ + 2 L-Cysteine <=> H+ + NADPH + L-Cystine  (cytosol)
   Genes: TXNRD2 or TXNRD1
   Evidence: PMID 18042542

13. Formation of Sulfocysteine
   H+ + Sulfite + L-Cysteine <=> S-Sulfo-L-Cysteine  (cytosol)
   Evidence: PMID 2621485
   Note: non-enzymatic reaction. Sulfocysteine is excreted in the urine.One proton added for elemental balancing.

14. L-Cysteine:NAD+ Oxidoreductase;, EC 1.8.1.6
   NAD+ + 2 L-Cysteine => H+ + NADH + L-Cystine  (cytosol)
   KEGG R00892

15. Formation of Homocystine
   2 Reduced Glutathione + L-Homocystine <=> 2 L-Homocysteine + Glutathione Disulfide (Oxidized Glutathione)  (cytosol)
   Evidence: PMID 6808450, 24302617
   Note: The homocystinurias occur as a result of genetically determined defects in the metabolism of homocysteine (15). The most common etiology, cystathionine-P-synthase deficiency, results in a decrease in the rate of conversion of homocysteine to cystathionine and is generally accompanied by hyper&ethionine&ia. Deficiencies in the remethylation of homocysteine to methionine cause homocystinemia accompanied by hypomethioninemia but are much less common. In all these disorders, accumulated homocysteine is oxidized to homocystine, which is found in excessive amounts in blood and urine.

16. Methionine Synthase, EC 2.1.1.13
   5-Methyltetrahydrofolate + L-Homocysteine => H+ + L-Methionine + 5,6,7,8-Tetrahydrofolate  (cytosol)
   Genes: MTR
   Evidence: PMID 8968736, 9013615

17. Methionine Adenosyltransferase, EC 2.5.1.6
   H2O + ATP + L-Methionine => Orthophosphate + S-Adenosyl-L-Methionine + Diphosphate  (cytosol)
   Genes: MAT1A or (MAT2B and MAT2A) or (MAT2B and MAT2A)

18. Histamine N-Methyltransferase, EC 2.1.1.8
   S-Adenosyl-L-Methionine + 5,6,7,8-Tetrahydrofolate => S-Adenosyl-L-Homocysteine + 5-Methyltetrahydrofolate  (cytosol)
   Genes: HNMT

19. Adenosylhomocysteinase, EC 3.3.1.1
   H2O + S-Adenosyl-L-Homocysteine <=> Adenosine + L-Homocysteine  (cytosol)
   Genes: AHCY or AHCYL1 or AHCYL1
   Evidence: PMID 12590576, 2596825

20. Arylesterase, EC 3.1.1.2
   H2O + Homocysteine Thiolactone <=> H+ + L-Homocysteine  (cytosol)
   Evidence: PMID 11226414, 12234471

21. Cystathionine Beta-Synthase, EC 4.2.1.22
   L-Serine + L-Homocysteine => H2O + L-Cystathionine  (cytosol)
   Genes: CBS
   Evidence: PMID 681363, 9790750

22. Cystathionine G-Lyase, EC 4.4.1.1
   H2O + L-Cystathionine => Ammonium + 2-Oxobutanoate + L-Cysteine  (cytosol)
   Genes: CTH or CTH
   Evidence: PMID 10727430, 15189131

23. S-Adenosyl-L-Methionine:Sarcosine N-Methyltransferase, EC 1.5.8.4
   H+ + S-Adenosyl-L-Homocysteine + N,N-Dimethylglycine => S-Adenosyl-L-Methionine + Sarcosine  (cytosol)
   Genes: SARDH or DMGDH
   KEGG R07243

24. N-Acyl-Aliphatic-L-Amino Acid Amidohydrolase, EC 3.5.1.14
   H2O + N-Acetylmethionine <=> Acetate + L-Methionine  (cytosol)
   Genes: ACY1
   Evidence: PMID 9518469

25. Methionine Transaminase, EC 3.1.1.3
   Pyruvate + L-Methionine <=> L-Alanine + 4-Methyl-Thio-Oxo-Butyrate  (cytosol)
   Evidence: PMID 1770796, 3689352, 7848263, 619045
   Note: In the alternative transamination (TA) pathway, methionine is transaminated to 4-methyl-thio-2-oxobutyrate, follwed by the rate limting oxidative decarboxylation to 3-methyl-thiopropionate by the branched chain 2-ketoacid-decarboxylase. In normal humans TA pathway exists but is of minor quantitative importance. In the present study we show that a rat skeletal-muscle preparation convert methionine carbon into TCA cycle intermediates, lactate, glutamate, alanine and CO2. The use of pyruvate as the co-substrate increased the recovery of both labels in CO2 and stimulated transamination. alpha-keto

26. Methionine Decarboxylase, EC 3.1.1.3
   H+ + 4-Methyl-Thio-Oxo-Butyrate => CO2 + 3-Methyl-Thio-Propionate  (cytosol)
   Evidence: PMID 100496, 619045
   Note: The metabolism of 3-methylthiopropionate appears to be almost exclusively an hepatic process, on the basis of studies with homogenates of rat tissues. Transamination pathway of methionine may contribute significantly to methionine catabolism, especially when the capabilities of trans-sulfuration have been or impaired. 48% of the methionine transamination occurs in skeletal muscle and 40% in liver. One proton added to substrate side for mass and charge balance.

27. L-Amino-Acid Oxidase, EC 1.4.3.2
   H2O + Oxygen + L-Methionine => Hydrogen Peroxide + Ammonium + 2-Keto-4-Methylthiobutyrate  (cytosol)
   Genes: IL4I1
   KEGG R00648

28. Sulfite Oxidase, EC 1.8.2.1
   H2O [cytosol] + Sulfite [cytosol] + 2 Ferricytochrome C [mitochondrion] => 2 H+ [cytosol] + 2 Ferrocytochrome C [mitochondrion] + Sulfate [cytosol]
   Genes: SUOX
   Evidence: PMID 14729666
   Note: MM/TDV; r0140

29. 3-Mercaptopyruvate:Cyanide Sulfurtransferase, EC 2.8.1.2
   H+ + Sulfite + 3-Mercaptopyruvate => Pyruvate + Thiosulfate  (cytosol)
   Genes: MPST or TST
   Evidence: PMID 1953758, 851908

30. 3-Mercaptopyruvate:Cyanide Sulfurtransferase, EC 2.8.1.2
   Sulfite + 3-Mercaptopyruvate => Pyruvate + Thiosulfate  (cytosol)
   Genes: MPST or TST
   KEGG R03105

31. 3-Mercaptolactate:NAD+ Oxidoreductase, EC 1.1.1.27
   NAD+ + 3-Mercaptolactate <=> H+ + NADH + 3-Mercaptopyruvate  (cytosol)
   Genes: LDHAL6B or (LDHB and LDHA) or UEVLD or LDHC or LDHC or LDHB or LDHAL6A or LDHA
   Evidence: PMID 7054184

32. 3-Mercaptopyruvate Sulfurtransferase, EC 2.8.1.2
   Hydrogen Cyanide + 3-Mercaptopyruvate => H+ + Pyruvate + Thiocyanate  (cytosol)
   Genes: MPST
   Evidence: PMID 4828222
   Note: MM AMF. assay developed to find activity in red and white blood cells

33. 3-Sulfino-Alanine Transaminase (Irreversible), Mitochondrial, EC 2.6.1.1
   H+ + 2-Oxoglutarate + 3-Sulfino-L-Alanine => L-Glutamate + 3-Sulfinopyruvate  (mitochondrion)
   Genes: GOT2
   Evidence: PMID 3346220
   Note: MM. activity measured in rat, 3-sulfinoalanine is substrate found in human brain

34. 3-Sulfinopyruvate Hydrolase (Spotaneous Reaction), Mitochondrial, EC 3.13.1
   H2O + 3-Sulfinopyruvate => H+ + Pyruvate + Sulfite  (mitochondrion)
   Evidence: PMID 3346220

35. Sulfite:Oxygen Oxidoreductase, EC 1.8.3.1
   H2O + Oxygen + Sulfite => Hydrogen Peroxide + Sulfate  (mitochondrion)
   Genes: SUOX
   Evidence: PMID 12763039, 16475804, 17459792

36. L-Sulfolactate Transport (Cytosol to Extracellular)
   (S)-3-Sulfonatolactate [cytosol] => (S)-3-Sulfonatolactate [extracellular space]
   Evidence: PMID 15758220

37. Putrescine:Oxygen Oxidoreductase (Deaminating), EC 1.4.3.6
   H2O + Oxygen + Putrescine => Ammonium + Hydrogen Peroxide + 4-Aminobutanal  (extracellular space)
   Genes: AOC1
   Evidence: PMID 12072962, 15795708, 17006978, 6403048

38. Amino-Acid N-Acetyltransferase, EC 2.3.1.1
   Acetyl Coenzyme A + L-Methionine <=> H+ + CoA + N-Acetylmethionine  (mitochondrion)
   Genes: NAGS
   Evidence: PMID 12459178, 12594532

39. Amino-Acid N-Acetyltransferase, EC 2.3.1.1
   Acetyl Coenzyme A + L-Cysteine <=> H+ + CoA + N-Acetyl-L-Cysteine  (mitochondrion)
   Genes: NAGS
   Evidence: PMID 7126172, 8898873

40. RE3009C
   3'-Phosphoadenylyl Sulfate + Reduced Thioredoxin => 2 H+ + Adenosine 3,5-Bismonophosphate + Sulfite + Oxidized Thioredoxin  (cytosol)
   Genes: SULT1A3

41. Hypotaurine Oxidase, Extracellular
   Oxygen + 2 Hypotaurine => 2 Taurine  (extracellular space)

42. Acireductone Synthase (Homo Sapiens)
   H2O + 2,3-Diketo-5-Methylthio-1-Phosphopentane => H+ + Orthophosphate + 1,2-Dihydroxy-5-(Methylthio)Pent-1-En-3-One  (cytosol)
   Evidence: PMID 21749716
   Note: taken from RBC model

43. Acireductone Dixoygenase 1 (Homo Sapiens)
   Oxygen + 1,2-Dihydroxy-5-(Methylthio)Pent-1-En-3-One => H+ + Formate + 2-Keto-4-Methylthiobutyrate  (cytosol)
   Evidence: PMID 21749716
   Note: taken from RBC model

44. L-Serine Ammonia-Lyase Ec:4.3.1.17
   L-Serine => Ammonium + Pyruvate  (cytosol)
   Genes: SDS
   Evidence: PMID 4433562

45. 5- (Methylthio)-2, 3-Dioxopentyl-Phosphate Phosphohydrolase (Isomerizing), EC 3.1.3.77
   H2O + 2,3-Diketo-5-Methylthio-1-Phosphopentane => Orthophosphate + 1,2-Dihydroxy-5-(Methylthio)Pent-1-En-3-One  (cytosol)
   Genes: ENOPH1
   KEGG R07395

46. 1, 2-Dihydroxy-5- (Methylthio)Pent-1-En-3-One:Oxygen Oxidoreductase (Formate-Forming), EC 1.13.11.54
   Oxygen + 1,2-Dihydroxy-5-(Methylthio)Pent-1-En-3-One => 2 H+ + Formate + 2-Keto-4-Methylthiobutyrate  (cytosol)
   Genes: ADI1
   KEGG R07364

Subsystem: Methionine and cysteine metabolism